One subsystem of AGORA2 Enterococcus faecium E1071, a genome-scale metabolic model of Enterococcus faecium E1071, version 2.01: 11 reactions and 12 genes.

reaction | equation | compartment | EC | gene rule | PMID
1-deoxy-D-xylulose 5-phosphate synthase | Glyceraldehyde 3-phosphate + H+ + Pyruvate -> CO2 + 1-deoxy-D-xylulose 5-phosphate | cytosol | 4.1.3.37 | 535205.4.2271.peg | -
geranylgeranyltranstransferase | 2-trans,6-trans,10-trans-geranylgeranyl diphosphate(3-) + Isopentenyl diphosphate -> all-trans-Pentaprenyl diphosphate + Diphosphate | cytosol | 2.5.1.81 | EFME1071_RS09935 or EFME1071_RS09940 | -
trans-pentaprenyltranstransferase | Isopentenyl diphosphate + all-trans-Pentaprenyl diphosphate -> all-trans-Hexaprenyl diphosphate + Diphosphate | cytosol | 2.5.1.90 | EFME1071_RS09935 or EFME1071_RS09940 | -
trans-hexaprenyltranstransferase | all-trans-Hexaprenyl diphosphate + Isopentenyl diphosphate -> all-trans-Heptaprenyl diphosphate + Diphosphate | cytosol | 2.5.1.30 | EFME1071_RS09935 and EFME1071_RS09940 | -
all-trans-Heptaprenyltransferase | all-trans-Heptaprenyl diphosphate + Isopentenyl diphosphate -> all-trans-Octaprenyl diphosphate + Diphosphate | cytosol | 2.5.1.90 | - | -
dimethylallyl-diphosphate:leachianone-G 2-dimethylallyltransferase | Dimethylallyl diphosphate + Leachianone G <-> Diphosphate + Sophoraflavanone G | cytosol | - | EFME1071_RS05480 | -
2-C-methyl-D-erythritol 4-phosphate cytidylyltransferase | 2-C-methyl-D-erythritol 4-phosphate + CTP + H+ -> 4-(cytidine 5-diphospho)-2-C-methyl-D-erythritol + Diphosphate | cytosol | 2.7.7.60 | EFME1071_RS13445 or WP_002295424.1 or WP_002295426.1 | -
4-(cytidine 5-diphospho)-2-C-methyl-D-erythritol kinase | 4-(cytidine 5-diphospho)-2-C-methyl-D-erythritol + ATP -> 2-phospho-4-(cytidine 5-diphospho)-2-C-methyl-D-erythritol + ADP + H+ | cytosol | 2.7.1.148 | EFME1071_RS16015 | -
dimethylallyl-diphosphate:naringenin 8-dimethylallyltransferase | Dimethylallyl diphosphate + Naringenin <-> Flavaprenin + Diphosphate | cytosol | - | EFME1071_RS09965 or menA | -
S-prenyl-L-cysteine:oxygen oxidoreductase | H2O + O2 + Prenyl-L-cysteine -> L-cysteine + Hydrogen peroxide + Prenal | cytosol | - | WP_002287588.1 or msrA or msrA | -
prenyl transferase | Farnesyl diphosphate + 4 Isopentenyl diphosphate -> all-trans-Heptaprenyl diphosphate + 4 Diphosphate | cytosol | 2.5.1.30 | - | -

Genes: EFME1071_RS16015, 535205.4.2271.peg, EFME1071_RS09935, EFME1071_RS09940, EFME1071_RS05480, EFME1071_RS13445, WP_002295424.1, WP_002295426.1, EFME1071_RS09965, menA, WP_002287588.1, msrA

Subsystem: Terpenoid backbone biosynthesis